Pentose phosphate pathway in Homo sapiens
Subsystem of workspace (SysBioChalmers/LiverCellMetabolismSimulation), a genome-scale metabolic model of Homo sapiens. It holds 25 reactions and 31 genes.

reaction | equation | compartment | EC | gene rule | PMID
HMR_4306 | glucono-1,5-lactone-6-phosphate + H+ + NADPH <-> glucose-6-phosphate + NADP+ | cytosol | 1.1.1.49 | G6PD | -
HMR_4351 | ribose-5-phosphate <-> ribulose-5-phosphate | endoplasmic reticulum | 5.3.1.6 | RPIA | -
HMR_4354 | ribose-1-phosphate <-> ribose-5-phosphate | cytosol | 5.4.2.2, 5.4.2.7 | PGM1 or PGM2 | -
HMR_4052 | ATP + ribose-5-phosphate -> AMP + PRPP | cytosol | 2.7.6.1 | PRPS2 or PRPS1 or PRPS1L1 | -
HMR_4350 | ADP + ribose-5-phosphate <-> ATP + ribose | cytosol | 2.7.1.15 | BABAM2 or RBKS | -
HMR_4841 | H+ + NADH + ribose <-> NAD+ + ribitol | cytosol | 1.2.1.5 | ALDH3B1 or ALDH3A1 or ALDH3B2 or ALDH1A3 | -
HMR_4352 | ribose-5-phosphate <-> ribulose-5-phosphate | cytosol | 5.3.1.6 | RPIA | -
HMR_4477 | D-xylulose-5-phosphate <-> ribulose-5-phosphate | cytosol | 5.1.3.1 | RPE or LOC729020 | -
HMR_4501 | D-xylulose-5-phosphate + ribose-5-phosphate <-> GAP + sedoheptulose-7-phosphate | cytosol | 2.2.1.1 | TKTL1 or TKTL2 or TKT | -
HMR_4398 | 2-deoxy-D-ribose-5-phosphate <-> acetaldehyde + GAP | cytosol | 4.1.2.4 | DERA | -
HMR_4404 | D-xylulose-5-phosphate + erythrose-4-phosphate <-> fructose-6-phosphate + GAP | cytosol | 2.2.1.1 | TKTL1 or TKTL2 or TKT | -
HMR_4565 | GAP + sedoheptulose-7-phosphate <-> erythrose-4-phosphate + fructose-6-phosphate | cytosol | 2.2.1.2 | TALDO1 | -
HMR_4567 | ADP + sedoheptulose-1,7-bisphosphate <-> ATP + sedoheptulose-7-phosphate | cytosol | 2.7.1.11 | PFKP or PFKL or PFKM | -
HMR_4568 | sedoheptulose-1,7-bisphosphate + UDP <-> sedoheptulose-7-phosphate + UTP | cytosol | 2.7.1.11 | PFKP or PFKL or PFKM | -
HMR_9799 | ATP + sedoheptulose <-> ADP + sedoheptulose-7-phosphate | cytosol | 2.7.1.14 | SHPK | -
HMR_9800 | ATP + sedoheptulose <-> ADP + sedoheptulose-1-phosphate | cytosol | 2.7.1.3 | KHK | -
HMR_4625 | glucono-1,5-lactone-6-phosphate + H2O -> 6-phospho-D-gluconate | cytosol | 3.1.1.31 | H6PD or PGLS | -
HMR_4474 | 6-phospho-D-gluconate + NADP+ -> CO2 + H+ + NADPH + ribulose-5-phosphate | cytosol | 1.1.1.44 | PGD | -
HMR_4476 | 6-phospho-D-gluconate + ADP <-> ATP + D-gluconic acid | cytosol | 2.3.1.57 | SAT1 or SAT2 | -
HMR_4710 | 2-deoxy-D-ribose-1-phosphate <-> 2-deoxy-D-ribose-5-phosphate | cytosol | 5.4.2.7 | PGM2 or ST20 | -
HMR_8074 | ATP + deoxyribose -> 2-deoxy-D-ribose-5-phosphate + ADP | cytosol | 2.7.1.15 | BABAM2 or RBKS | -
HMR_4304 | glucose-6-phosphate + NADP+ -> glucono-1,5-lactone-6-phosphate + H+ + NADPH | endoplasmic reticulum | 1.1.1.49 | G6PD | -
HMR_4623 | glucono-1,5-lactone-6-phosphate + H2O -> 6-phospho-D-gluconate | endoplasmic reticulum | 3.1.1.31 | H6PD or PGLS | -
HMR_4473 | 6-phospho-D-gluconate + NADP+ -> CO2 + H+ + NADPH + ribulose-5-phosphate | endoplasmic reticulum | 1.1.1.44 | PGD | -
HMR_8653 | glucono-1,5-lactone-6-phosphate + H+ + NADH <-> glucose-6-phosphate + NAD+ | endoplasmic reticulum | 3.1.1.31 | H6PD or PGLS | -

Genes: PRPS2, PRPS1, PRPS1L1, G6PD, BABAM2, RBKS, RPIA, PGM1, PGM2, DERA, TKTL1, TKTL2, TKT, PGD, SAT1, SAT2, RPE, LOC729020, TALDO1, PFKP, PFKL, PFKM, SHPK, KHK, H6PD, PGLS, ST20, ALDH3B1, ALDH3A1, ALDH3B2, ALDH1A3